Gut microbiome atlas model msp_0446c: Reactions with no subsystem (part 2 of 3)
Organism: Oribacterium sinus (metagenomic species pangenome msp_0446c)
530 reactions.

reaction | equation | compartment | EC | gene rule | PMID
Lysophospholipase L2 (2-acylglycerophosphoglycerol, n-C18:1) | H2O + 2-Acyl-sn-glycero-3-phosphoglycerol octadec-11-enoyl → H+ + Glycerophosphoglycerol + octadecenoate | cytosol | 3.1.1.5 | - | -
Phospholipase A2 (phosphatidylglycerol, n-C18:1) (periplasm) | H2O + Phosphatidylglycerol dioctadec-11-enoyl → H+ + octadecenoate + 1-Acyl-sn-glycero-3-phosphoglycerol octadec-11-enoyl | cytosol | 3.1.1.4 | - | -
Lysophospholipase L1 (2-acylglycerophosphoglycerol, n-C18:1) (periplasm) | H2O + 1-Acyl-sn-glycero-3-phosphoglycerol octadec-11-enoyl → H+ + Glycerophosphoglycerol + octadecenoate | cytosol | 3.1.1.5 | - | -
palmitoyl-glycerol-3-phosphate O-acyltransferase | Glycerol-3-phosphate + Palmitoyl-CoA → CoA + 1-hexadecanoyl-sn-glycerol 3-phosphate | cytosol | 2.3.1.15 | - | -
Lysophospholipase L1 (2-acylglycerophosphotidate, n-C16:0) (periplasm) | H2O + 1-hexadecanoyl-sn-glycerol 3-phosphate → H+ + Glycerol-3-phosphate + Palmitate | cytosol | 3.1.1.5 | - | -
isoheptadecanoyl-glycerol-3-phosphate O-acyltransferase | Glycerol-3-phosphate + fa11coa → CoA + 1-isoheptadecanoyl-sn-glycerol 3-phosphate | cytosol | 2.3.1.15 | - | -
isoheptadecanoyl-1-acylglycerol-3-phosphate O-acyltransferase | fa11coa + 1-isoheptadecanoyl-sn-glycerol 3-phosphate → CoA + 1,2-diisoheptadecanoyl-sn-glycerol 3-phosphate | cytosol | 2.3.1.51 | - | -
isoheptadecanoyl-phosphatidate cytidylyltransferase | CTP + 1,2-diisoheptadecanoyl-sn-glycerol 3-phosphate ⇌ PPi + CDP-1,2-diisoheptadecanoylglycerol | cytosol | 2.7.7.41 | - | -
isoheptadecanoyl-CDPdiacylglycerol-serine O-phosphatidyltransferase | L-Serine + CDP-1,2-diisoheptadecanoylglycerol → CMP + H+ + Diisoheptadecanoylphosphatidylserine | cytosol | 2.7.8.8 | - | -
isoheptadecanoyl-CDPdiacylglycerol:sn-glycerol-3-phosphate 3-phosphatidyltransferase | Glycerol-3-phosphate + CDP-1,2-diisoheptadecanoylglycerol → CMP + Diisoheptadecanoylphosphatidylglycerophosphate | cytosol | 2.7.8.5 | - | -
isoheptadecanoyl-Phosphatidylglycerophosphate phosphohydrolase | H2O + Diisoheptadecanoylphosphatidylglycerophosphate → Phosphate + H+ + Diisoheptadecanoylphosphatidylglycerol | cytosol | 3.1.3.27 | - | -
isoheptadecanoyl-phosphatidic acid phosphatase | H2O + 1,2-diisoheptadecanoyl-sn-glycerol 3-phosphate → Phosphate + H+ + 1,2-Diisoheptadecanoyl-sn-glycerol | cytosol | 3.1.3.4 | - | -
isoheptadecanoyl-Diacylglycerol kinase | ATP + 1,2-Diisoheptadecanoyl-sn-glycerol → ADP + 1,2-diisoheptadecanoyl-sn-glycerol 3-phosphate | cytosol | 2.7.1.107 | - | -
anteisoheptadecanoyl-glycerol-3-phosphate O-acyltransferase | Glycerol-3-phosphate + fa12coa → CoA + 1-anteisoheptadecanoyl-sn-glycerol 3-phosphate | cytosol | 2.3.1.15 | - | -
anteisoheptadecanoyl-1-acylglycerol-3-phosphate O-acyltransferase | fa12coa + 1-anteisoheptadecanoyl-sn-glycerol 3-phosphate → CoA + 1,2-dianteisoheptadecanoyl-sn-glycerol 3-phosphate | cytosol | 2.3.1.51 | - | -
anteisoheptadecanoyl-phosphatidate cytidylyltransferase | CTP + 1,2-dianteisoheptadecanoyl-sn-glycerol 3-phosphate ⇌ PPi + CDP-1,2-dianteisoheptadecanoylglycerol | cytosol | 2.7.7.41 | - | -
anteisoheptadecanoyl-CDPdiacylglycerol-serine O-phosphatidyltransferase | L-Serine + CDP-1,2-dianteisoheptadecanoylglycerol → CMP + H+ + Dianteisoheptadecanoylphosphatidylserine | cytosol | 2.7.8.8 | - | -
anteisoheptadecanoyl-CDPdiacylglycerol:sn-glycerol-3-phosphate 3-phosphatidyltransferase | Glycerol-3-phosphate + CDP-1,2-dianteisoheptadecanoylglycerol → CMP + Dianteisoheptadecanoylphosphatidylglycerophosphate | cytosol | 2.7.8.5 | - | -
anteisoheptadecanoyl-Phosphatidylglycerophosphate phosphohydrolase | H2O + Dianteisoheptadecanoylphosphatidylglycerophosphate → Phosphate + H+ + Dianteisoheptadecanoylphosphatidylglycerol | cytosol | 3.1.3.27 | - | -
anteisoheptadecanoyl-phosphatidic acid phosphatase | H2O + 1,2-dianteisoheptadecanoyl-sn-glycerol 3-phosphate → Phosphate + H+ + 1,2-Dianteisoheptadecanoyl-sn-glycerol | cytosol | 3.1.3.4 | - | -
anteisoheptadecanoyl-Diacylglycerol kinase | ATP + 1,2-Dianteisoheptadecanoyl-sn-glycerol → ADP + 1,2-dianteisoheptadecanoyl-sn-glycerol 3-phosphate | cytosol | 2.7.1.107 | - | -
isotetradecanoyl-glycerol-3-phosphate O-acyltransferase | Glycerol-3-phosphate + fa1coa → CoA + 1-isotetradecanoyl-sn-glycerol 3-phosphate | cytosol | 2.3.1.15 | - | -
isotetradecanoyl-1-acylglycerol-3-phosphate O-acyltransferase | fa1coa + 1-isotetradecanoyl-sn-glycerol 3-phosphate → CoA + 1,2-diisotetradecanoyl-sn-glycerol 3-phosphate | cytosol | 2.3.1.51 | - | -
isotetradecanoyl-phosphatidate cytidylyltransferase | CTP + 1,2-diisotetradecanoyl-sn-glycerol 3-phosphate ⇌ PPi + CDP-1,2-diisotetradecanoylglycerol | cytosol | 2.7.7.41 | - | -
isotetradecanoyl-CDPdiacylglycerol-serine O-phosphatidyltransferase | L-Serine + CDP-1,2-diisotetradecanoylglycerol → CMP + H+ + Diisotetradecanoylphosphatidylserine | cytosol | 2.7.8.8 | - | -
isotetradecanoyl-CDPdiacylglycerol:sn-glycerol-3-phosphate 3-phosphatidyltransferase | Glycerol-3-phosphate + CDP-1,2-diisotetradecanoylglycerol → CMP + Diisotetradecanoylphosphatidylglycerophosphate | cytosol | 2.7.8.5 | - | -
isotetradecanoyl-Phosphatidylglycerophosphate phosphohydrolase | H2O + Diisotetradecanoylphosphatidylglycerophosphate → Phosphate + H+ + Diisotetradecanoylphosphatidylglycerol | cytosol | 3.1.3.27 | - | -
isotetradecanoyl-phosphatidic acid phosphatase | H2O + 1,2-diisotetradecanoyl-sn-glycerol 3-phosphate → Phosphate + H+ + 1,2-Diisotetradecanoyl-sn-glycerol | cytosol | 3.1.3.4 | - | -
isotetradecanoyl-Diacylglycerol kinase | ATP + 1,2-Diisotetradecanoyl-sn-glycerol → ADP + 1,2-diisotetradecanoyl-sn-glycerol 3-phosphate | cytosol | 2.7.1.107 | - | -
isopentadecanoyl-glycerol-3-phosphate O-acyltransferase | Glycerol-3-phosphate + fa3coa → CoA + 1-isopentadecanoyl-sn-glycerol 3-phosphate | cytosol | 2.3.1.15 | - | -
isopentadecanoyl-1-acylglycerol-3-phosphate O-acyltransferase | fa3coa + 1-isopentadecanoyl-sn-glycerol 3-phosphate → CoA + 1,2-diisopentadecanoyl-sn-glycerol 3-phosphate | cytosol | 2.3.1.51 | - | -
isopentadecanoyl-phosphatidate cytidylyltransferase | CTP + 1,2-diisopentadecanoyl-sn-glycerol 3-phosphate ⇌ PPi + CDP-1,2-diisopentadecanoylglycerol | cytosol | 2.7.7.41 | - | -
isopentadecanoyl-CDPdiacylglycerol-serine O-phosphatidyltransferase | L-Serine + CDP-1,2-diisopentadecanoylglycerol → CMP + H+ + Diisopentadecanoylphosphatidylserine | cytosol | 2.7.8.8 | - | -
isopentadecanoyl-CDPdiacylglycerol:sn-glycerol-3-phosphate 3-phosphatidyltransferase | Glycerol-3-phosphate + CDP-1,2-diisopentadecanoylglycerol → CMP + Diisopentadecanoylphosphatidylglycerophosphate | cytosol | 2.7.8.5 | - | -
isopentadecanoyl-Phosphatidylglycerophosphate phosphohydrolase | H2O + Diisopentadecanoylphosphatidylglycerophosphate → Phosphate + H+ + Diisopentadecanoylphosphatidylglycerol | cytosol | 3.1.3.27 | - | -
isopentadecanoyl-phosphatidic acid phosphatase | H2O + 1,2-diisopentadecanoyl-sn-glycerol 3-phosphate → Phosphate + H+ + 1,2-Diisopentadecanoyl-sn-glycerol | cytosol | 3.1.3.4 | - | -
isopentadecanoyl-Diacylglycerol kinase | ATP + 1,2-Diisopentadecanoyl-sn-glycerol → ADP + 1,2-diisopentadecanoyl-sn-glycerol 3-phosphate | cytosol | 2.7.1.107 | - | -
anteisopentadecanoyl-glycerol-3-phosphate O-acyltransferase | Glycerol-3-phosphate + fa4coa → CoA + 1-anteisopentadecanoyl-sn-glycerol 3-phosphate | cytosol | 2.3.1.15 | - | -
anteisopentadecanoyl-1-acylglycerol-3-phosphate O-acyltransferase | fa4coa + 1-anteisopentadecanoyl-sn-glycerol 3-phosphate → CoA + 1,2-dianteisopentadecanoyl-sn-glycerol 3-phosphate | cytosol | 2.3.1.51 | - | -
anteisopentadecanoyl-phosphatidate cytidylyltransferase | CTP + 1,2-dianteisopentadecanoyl-sn-glycerol 3-phosphate ⇌ PPi + CDP-1,2-dianteisopentadecanoylglycerol | cytosol | 2.7.7.41 | - | -
anteisopentadecanoyl-CDPdiacylglycerol-serine O-phosphatidyltransferase | L-Serine + CDP-1,2-dianteisopentadecanoylglycerol → CMP + H+ + Dianteisopentadecanoylphosphatidylserine | cytosol | 2.7.8.8 | - | -
anteisopentadecanoyl-CDPdiacylglycerol:sn-glycerol-3-phosphate 3-phosphatidyltransferase | Glycerol-3-phosphate + CDP-1,2-dianteisopentadecanoylglycerol → CMP + Dianteisopentadecanoylphosphatidylglycerophosphate | cytosol | 2.7.8.5 | - | -
anteisopentadecanoyl-Phosphatidylglycerophosphate phosphohydrolase | H2O + Dianteisopentadecanoylphosphatidylglycerophosphate → Phosphate + H+ + Dianteisopentadecanoylphosphatidylglycerol | cytosol | 3.1.3.27 | - | -
anteisopentadecanoyl-phosphatidic acid phosphatase | H2O + 1,2-dianteisopentadecanoyl-sn-glycerol 3-phosphate → Phosphate + H+ + 1,2-Dianteisopentadecanoyl-sn-glycerol | cytosol | 3.1.3.4 | - | -
anteisopentadecanoyl-Diacylglycerol kinase | ATP + 1,2-Dianteisopentadecanoyl-sn-glycerol → ADP + 1,2-dianteisopentadecanoyl-sn-glycerol 3-phosphate | cytosol | 2.7.1.107 | - | -
isohexadecanoyl-glycerol-3-phosphate O-acyltransferase | Glycerol-3-phosphate + fa6coa → CoA + 1-isohexadecanoyl-sn-glycerol 3-phosphate | cytosol | 2.3.1.15 | - | -
isohexadecanoyl-1-acylglycerol-3-phosphate O-acyltransferase | fa6coa + 1-isohexadecanoyl-sn-glycerol 3-phosphate → CoA + 1,2-diisohexadecanoyl-sn-glycerol 3-phosphate | cytosol | 2.3.1.51 | - | -
isohexadecanoyl-phosphatidate cytidylyltransferase | CTP + 1,2-diisohexadecanoyl-sn-glycerol 3-phosphate ⇌ PPi + CDP-1,2-diisohexadecanoylglycerol | cytosol | 2.7.7.41 | - | -
isohexadecanoyl-CDPdiacylglycerol-serine O-phosphatidyltransferase | L-Serine + CDP-1,2-diisohexadecanoylglycerol → CMP + H+ + Diisohexadecanoylphosphatidylserine | cytosol | 2.7.8.8 | - | -
isohexadecanoyl-CDPdiacylglycerol:sn-glycerol-3-phosphate 3-phosphatidyltransferase | Glycerol-3-phosphate + CDP-1,2-diisohexadecanoylglycerol → CMP + Diisohexadecanoylphosphatidylglycerophosphate | cytosol | 2.7.8.5 | - | -
isohexadecanoyl-Phosphatidylglycerophosphate phosphohydrolase | H2O + Diisohexadecanoylphosphatidylglycerophosphate → Phosphate + H+ + Diisohexadecanoylphosphatidylglycerol | cytosol | 3.1.3.27 | - | -
isohexadecanoyl-phosphatidic acid phosphatase | H2O + 1,2-diisohexadecanoyl-sn-glycerol 3-phosphate → Phosphate + H+ + 1,2-Diisohexadecanoyl-sn-glycerol | cytosol | 3.1.3.4 | - | -
isohexadecanoyl-Diacylglycerol kinase | ATP + 1,2-Diisohexadecanoyl-sn-glycerol → ADP + 1,2-diisohexadecanoyl-sn-glycerol 3-phosphate | cytosol | 2.7.1.107 | - | -
palmitoyl-1-acylglycerol-3-phosphate O-acyltransferase | Palmitoyl-CoA + 1-hexadecanoyl-sn-glycerol 3-phosphate → CoA + 1,2-dihexadecanoyl-sn-glycerol 3-phosphate | cytosol | 2.3.1.51 | - | -
Phospholipase A2 (phosphatidate, n-C16:0) (periplasm) | H2O + 1,2-dihexadecanoyl-sn-glycerol 3-phosphate → H+ + Palmitate + 1-hexadecanoyl-sn-glycerol 3-phosphate | cytosol | 3.1.1.4 | - | -
Phospholipase A2 (phosphatidate, n-C18:0) (periplasm) | H2O + 1,2-dioctadecanoyl-sn-glycerol 3-phosphate → H+ + ocdca + 1-octadecanoyl-sn-glycerol 3-phosphate | cytosol | 3.1.1.4 | - | -
Lysophospholipase L1 (2-acylglycerophosphotidate, n-C18:0) (periplasm) | H2O + 1-octadecanoyl-sn-glycerol 3-phosphate → H+ + Glycerol-3-phosphate + ocdca | cytosol | 3.1.1.5 | - | -
stearoyl-1-acylglycerol-3-phosphate O-acyltransferase | strcoa + 1-octadecanoyl-sn-glycerol 3-phosphate → CoA + 1,2-dioctadecanoyl-sn-glycerol 3-phosphate | cytosol | 2.3.1.51 | - | -
Phospholipase A2 (phosphatidate, n-C16:1) (periplasm) | H2O + 1,2-dihexadec-9-enoyl-sn-glycerol 3-phosphate → H+ + hexadecenoate + 1-hexadec-9-enoyl-sn-glycerol 3-phosphate | cytosol | 3.1.1.4 | - | -
Lysophospholipase L1 (2-acylglycerophosphotidate, n-C16:1) (periplasm) | H2O + 1-hexadec-9-enoyl-sn-glycerol 3-phosphate → H+ + Glycerol-3-phosphate + hexadecenoate | cytosol | 3.1.1.5 | - | -
myristoyl-1-acylglycerol-3-phosphate O-acyltransferase | Myristoyl-CoA + 1-tetradecanoyl-sn-glycerol 3-phosphate → CoA + 1,2-ditetradecanoyl-sn-glycerol 3-phosphate | cytosol | 2.3.1.51 | - | -
CDP-diacylglycerol synthetase (n-C14:0) | CTP + 1,2-ditetradecanoyl-sn-glycerol 3-phosphate ⇌ PPi + CDP-1,2-ditetradecanoylglycerol | cytosol | 2.7.7.41 | - | -
Phosphatidylserine syntase (n-C14:0) | L-Serine + CDP-1,2-ditetradecanoylglycerol → CMP + H+ + phosphatidylserine ditetradecanoyl | cytosol | 2.7.8.8 | - | -
Phosphatidylserine decarboxylase (n-C14:0) | 2 H+ + phosphatidylserine ditetradecanoyl ⇌ CO2 + phosphatidylethanolamine ditetradecanoyl | cytosol | 4.1.1.65 | - | -
Phospholipase A1 (phosphatidylethanolamine, n-C14:0) (periplasm) | H2O + phosphatidylethanolamine ditetradecanoyl → H+ + Myristic acid + 2-Acyl-sn-glycero-3-phosphoethanolamine tetradecanoyl | cytosol | 3.1.1.32 | - | -
Lysophospholipase L2 (2-acylglycerophosphoethanolamine, n-C14:0) | H2O + 2-Acyl-sn-glycero-3-phosphoethanolamine tetradecanoyl → H+ + Glycerophosphoethanolamine + Myristic acid | cytosol | 3.1.1.5 | - | -
Phospholipase A2 (phosphatidylethanolamine, n-C14:0) (periplasm) | H2O + phosphatidylethanolamine ditetradecanoyl → H+ + Myristic acid + 1-Acyl-sn-glycero-3-phosphoethanolamine tetradecanoyl | cytosol | 3.1.1.4 | - | -
Lysophospholipase L1 (2-acylglycerophosphoethanolamine, n-C14:0) (periplasm) | H2O + 1-Acyl-sn-glycero-3-phosphoethanolamine tetradecanoyl → H+ + Glycerophosphoethanolamine + Myristic acid | cytosol | 3.1.1.5 | - | -
Phosphatidate phosphatase (n-C14:0) | H2O + 1,2-ditetradecanoyl-sn-glycerol 3-phosphate → Phosphate + H+ + 1,2-Diacyl-sn-glycerol ditetradecanoyl | cytosol | 3.1.3.4 | - | -
diacylglycerol kinase (n-C14:0) | ATP + 1,2-Diacyl-sn-glycerol ditetradecanoyl → ADP + 1,2-ditetradecanoyl-sn-glycerol 3-phosphate | cytosol | 2.7.1.107 | - | -
Phospholipase A1 (phosphatidate, n-C14:0) (periplasm) | H2O + 1,2-ditetradecanoyl-sn-glycerol 3-phosphate → H+ + Myristic acid + 2-tetradecanoyl-sn-glycerol 3-phosphate | cytosol | 3.1.1.32 | - | -
Lysophospholipase L2 (2-acylglycerophosphotidate, n-C14:0) | H2O + 2-tetradecanoyl-sn-glycerol 3-phosphate → H+ + Glycerol-3-phosphate + Myristic acid | cytosol | 3.1.1.5 | - | -
Phospholipase A2 (phosphatidate, n-C14:0) (periplasm) | H2O + 1,2-ditetradecanoyl-sn-glycerol 3-phosphate → H+ + Myristic acid + 1-tetradecanoyl-sn-glycerol 3-phosphate | cytosol | 3.1.1.4 | - | -
Lysophospholipase L1 (2-acylglycerophosphotidate, n-C14:1) (periplasm) | H2O + 1-tetradec-7-enoyl-sn-glycerol 3-phosphate → H+ + Glycerol-3-phosphate + tetradecenoate | cytosol | 3.1.1.5 | - | -
CDP-diacylglycerol synthetase (n-C18:1) | CTP + 1,2-dioctadec-11-enoyl-sn-glycerol 3-phosphate ⇌ PPi + CDP-1,2-dioctadec-11-enoylglycerol | cytosol | 2.7.7.41 | - | -
Phosphatidylserine syntase (n-C18:1) | L-Serine + CDP-1,2-dioctadec-11-enoylglycerol → CMP + H+ + phosphatidylserine dioctadec-11-enoyl | cytosol | 2.7.8.8 | - | -
Phosphatidylserine decarboxylase (n-C18:1) | 2 H+ + phosphatidylserine dioctadec-11-enoyl ⇌ CO2 + phosphatidylethanolamine dioctadec-11-enoyl | cytosol | 4.1.1.65 | - | -
cyclopropane fatty acid synthase (Phosphatidylethanolamine, n-C18:0) | 2 S-Adenosyl-L-methionine + phosphatidylethanolamine dioctadec-11-enoyl → 2 S-Adenosyl-homocysteine + 3 H+ + cyclopropane phosphatidylethanolamine dioctadec-11,12-cyclo-anoyl | cytosol | 2.1.1.79 | - | -
Phospholipase A1 (phosphatidylethanolamine, n-C18:1) (periplasm) | H2O + phosphatidylethanolamine dioctadec-11-enoyl → H+ + octadecenoate + 2-Acyl-sn-glycero-3-phosphoethanolamine octadec-11-enoyl | cytosol | 3.1.1.32 | - | -
Lysophospholipase L2 (2-acylglycerophosphoethanolamine, n-C18:1) | H2O + 2-Acyl-sn-glycero-3-phosphoethanolamine octadec-11-enoyl → H+ + Glycerophosphoethanolamine + octadecenoate | cytosol | 3.1.1.5 | - | -
Phospholipase A2 (phosphatidylethanolamine, n-C18:1) (periplasm) | H2O + phosphatidylethanolamine dioctadec-11-enoyl → H+ + L-2-Lysophosphatidylethanolamine + octadecenoate | cytosol | 3.1.1.4 | - | -
Phosphatidate phosphatase (n-C18:1) | H2O + 1,2-dioctadec-11-enoyl-sn-glycerol 3-phosphate → Phosphate + H+ + 1,2-Diacyl-sn-glycerol dioctadec-11-enoyl | cytosol | 3.1.3.4 | - | -
diacylglycerol kinase (n-C18:1) | ATP + 1,2-Diacyl-sn-glycerol dioctadec-11-enoyl → ADP + 1,2-dioctadec-11-enoyl-sn-glycerol 3-phosphate | cytosol | 2.7.1.107 | - | -
Phospholipase A1 (phosphatidate, n-C18:1) (periplasm) | H2O + 1,2-dioctadec-11-enoyl-sn-glycerol 3-phosphate → H+ + octadecenoate + 2-octadec-11-enoyl-sn-glycerol 3-phosphate | cytosol | 3.1.1.32 | - | -
Lysophospholipase L2 (2-acylglycerophosphotidate, n-C18:1) | H2O + 2-octadec-11-enoyl-sn-glycerol 3-phosphate → H+ + Glycerol-3-phosphate + octadecenoate | cytosol | 3.1.1.5 | - | -
Phospholipase A2 (phosphatidate, n-C18:1) (periplasm) | H2O + 1,2-dioctadec-11-enoyl-sn-glycerol 3-phosphate → H+ + octadecenoate + 1-octadec-11-enoyl-sn-glycerol 3-phosphate | cytosol | 3.1.1.4 | - | -
CDP-diacylglycerol synthetase (n-C14:1) | CTP + 1,2-ditetradec-7-enoyl-sn-glycerol 3-phosphate ⇌ PPi + CDP-1,2-ditetradec-7-enoylglycerol | cytosol | 2.7.7.41 | - | -
Phosphatidylserine syntase (n-C14:1) | L-Serine + CDP-1,2-ditetradec-7-enoylglycerol → CMP + H+ + phosphatidylserine ditetradec-7-enoyl | cytosol | 2.7.8.8 | - | -
Phosphatidylserine decarboxylase (n-C14:1) | 2 H+ + phosphatidylserine ditetradec-7-enoyl ⇌ CO2 + phosphatidylethanolamine ditetradec-7-enoyl | cytosol | 4.1.1.65 | - | -
Phospholipase A1 (phosphatidylethanolamine, n-C14:1) (periplasm) | H2O + phosphatidylethanolamine ditetradec-7-enoyl → H+ + tetradecenoate + 2-Acyl-sn-glycero-3-phosphoethanolamine tetradec-7-enoyl | cytosol | 3.1.1.32 | - | -
Lysophospholipase L2 (2-acylglycerophosphoethanolamine, n-C14:1) | H2O + 2-Acyl-sn-glycero-3-phosphoethanolamine tetradec-7-enoyl → H+ + Glycerophosphoethanolamine + tetradecenoate | cytosol | 3.1.1.5 | - | -
Phospholipase A2 (phosphatidylethanolamine, n-C14:1) (periplasm) | H2O + phosphatidylethanolamine ditetradec-7-enoyl → H+ + tetradecenoate + 1-Acyl-sn-glycero-3-phosphoethanolamine tetradec-7-enoyl | cytosol | 3.1.1.4 | - | -
Lysophospholipase L1 (2-acylglycerophosphoethanolamine, n-C14:1) (periplasm) | H2O + 1-Acyl-sn-glycero-3-phosphoethanolamine tetradec-7-enoyl → H+ + Glycerophosphoethanolamine + tetradecenoate | cytosol | 3.1.1.5 | - | -
Phosphatidate phosphatase (n-C14:1) | H2O + 1,2-ditetradec-7-enoyl-sn-glycerol 3-phosphate → Phosphate + H+ + 1,2-Diacyl-sn-glycerol ditetradec-7-enoyl | cytosol | 3.1.3.4 | - | -
diacylglycerol kinase (n-C14:1) | ATP + 1,2-Diacyl-sn-glycerol ditetradec-7-enoyl → ADP + 1,2-ditetradec-7-enoyl-sn-glycerol 3-phosphate | cytosol | 2.7.1.107 | - | -
Phospholipase A1 (phosphatidate, n-C14:1) (periplasm) | H2O + 1,2-ditetradec-7-enoyl-sn-glycerol 3-phosphate → H+ + tetradecenoate + 2-tetradec-7-enoyl-sn-glycerol 3-phosphate | cytosol | 3.1.1.32 | - | -
Lysophospholipase L2 (2-acylglycerophosphotidate, n-C14:1) | H2O + 2-tetradec-7-enoyl-sn-glycerol 3-phosphate → H+ + Glycerol-3-phosphate + tetradecenoate | cytosol | 3.1.1.5 | - | -
Phospholipase A2 (phosphatidate, n-C14:1) (periplasm) | H2O + 1,2-ditetradec-7-enoyl-sn-glycerol 3-phosphate → H+ + tetradecenoate + 1-tetradec-7-enoyl-sn-glycerol 3-phosphate | cytosol | 3.1.1.4 | - | -
1-tetradecanoyl-sn-glycerol 3-phosphate O-acyltransferase (n-C12:0) | Dodecanoyl-ACP + 1-dodecanoyl-sn-glycerol 3-phosphate → ACP + 1,2-didodecanoyl-sn-glycerol 3-phosphate | cytosol | 2.3.1.51 | - | -
Phosphatidate phosphatase (n-C12:0) | H2O + 1,2-didodecanoyl-sn-glycerol 3-phosphate → Phosphate + H+ + 1,2-Diacyl-sn-glycerol didodecanoyl | cytosol | 3.1.3.4 | - | -
diacylglycerol kinase (n-C12:0) | ATP + 1,2-Diacyl-sn-glycerol didodecanoyl → ADP + 1,2-didodecanoyl-sn-glycerol 3-phosphate | cytosol | 2.7.1.107 | - | -
Phospholipase A1 (phosphatidate, n-C12:0) (periplasm) | H2O + 1,2-didodecanoyl-sn-glycerol 3-phosphate → H+ + ddca + 2-dodecanoyl-sn-glycerol 3-phosphate | cytosol | 3.1.1.32 | - | -
Lysophospholipase L2 (2-acylglycerophosphotidate, n-C12:0) | H2O + 2-dodecanoyl-sn-glycerol 3-phosphate → H+ + Glycerol-3-phosphate + ddca | cytosol | 3.1.1.5 | - | -
Phospholipase A2 (phosphatidate, n-C12:0) (periplasm) | H2O + 1,2-didodecanoyl-sn-glycerol 3-phosphate → H+ + ddca + 1-dodecanoyl-sn-glycerol 3-phosphate | cytosol | 3.1.1.4 | - | -
Lysophospholipase L1 (2-acylglycerophosphotidate, n-C12:0) (periplasm) | H2O + 1-dodecanoyl-sn-glycerol 3-phosphate → H+ + Glycerol-3-phosphate + ddca | cytosol | 3.1.1.5 | - | -
Phospholipase A2 (phosphatidylglycerol, n-C12:0) (periplasm) | H2O + Phosphatidylglycerol didodecanoyl → H+ + ddca + 1-Acyl-sn-glycero-3-phosphoglycerol dodecanoyl | cytosol | 3.1.1.4 | - | -
Lysophospholipase L1 (2-acylglycerophosphoglycerol, n-C12:0) (periplasm) | H2O + 1-Acyl-sn-glycero-3-phosphoglycerol dodecanoyl → H+ + ddca + Glycerophosphoglycerol | cytosol | 3.1.1.5 | - | -
Phosphatidylserine syntase (n-C12:0) | L-Serine + CDP-1,2-didodecanoylglycerol → CMP + H+ + phosphatidylserine didodecanoyl | cytosol | 2.7.8.8 | - | -
Phosphatidylserine decarboxylase (n-C12:0) | 2 H+ + phosphatidylserine didodecanoyl ⇌ CO2 + phosphatidylethanolamine didodecanoyl | cytosol | 4.1.1.65 | - | -
Phospholipase A1 (phosphatidylethanolamine, n-C12:0) (periplasm) | H2O + phosphatidylethanolamine didodecanoyl → H+ + ddca + 2-Acyl-sn-glycero-3-phosphoethanolamine dodecanoyl | cytosol | 3.1.1.32 | - | -
Lysophospholipase L2 (2-acylglycerophosphoethanolamine, n-C12:0) | H2O + 2-Acyl-sn-glycero-3-phosphoethanolamine dodecanoyl → H+ + Glycerophosphoethanolamine + ddca | cytosol | 3.1.1.5 | - | -
Phospholipase A2 (phosphatidylethanolamine, n-C12:0) (periplasm) | H2O + phosphatidylethanolamine didodecanoyl → H+ + ddca + 1-Acyl-sn-glycero-3-phosphoethanolamine dodecanoyl | cytosol | 3.1.1.4 | - | -
Lysophospholipase L1 (2-acylglycerophosphoethanolamine, n-C12:0) (periplasm) | H2O + 1-Acyl-sn-glycero-3-phosphoethanolamine dodecanoyl → H+ + Glycerophosphoethanolamine + ddca | cytosol | 3.1.1.5 | - | -
ribonucleoside-triphosphate reductase (CTP) (flavodoxin) | CTP + flavodoxin (reduced) ⇌ H2O + dCTP + flavodoxin (oxidized) | cytosol | - | - | -
flavodoxin reductase (NADPH) | NADPH + H+ + flavodoxin (oxidized) ⇌ NADP + flavodoxin (reduced) | cytosol | 1.18.1.2 | - | -
ribonucleoside-triphosphate reductase (ATP) (flavodoxin) | ATP + flavodoxin (reduced) ⇌ H2O + dATP + flavodoxin (oxidized) | cytosol | - | - | -
rxn90003 | H+ + dATP + 3-Phosphoglycerate ⇌ dADP + 1,3-Bisphospho-D-glycerate | cytosol | 2.7.2.3 | - | -
rxn90002 | H+ + 3-Phosphoglycerate + dGTP ⇌ 1,3-Bisphospho-D-glycerate + dGDP | cytosol | 2.7.2.3 | - | -
phosphopantothenate-cysteine ligase | CTP + L-Cysteine + 4-phosphopantothenate → Phosphate + H+ + CDP + (R)-4'-Phosphopantothenoyl-L-cysteine | cytosol | 6.3.2.5 | - | -
D-Sedoheptulose-7-phosphate:thiamin diphosphate | TPP + Sedoheptulose7-phosphate ⇌ ribose-5-phosphate + 2-(1,2-Dihydroxyethyl)-TPP | cytosol | 2.2.1.1 | - | -
2-oxobutanoate:ferredoxin 2-oxidoreductase (CoA-propionylating) | CoA + 2-Oxobutyrate + Oxidizedferredoxin ⇌ CO2 + H+ + Propionyl-CoA + Reducedferredoxin | cytosol | 1.2.7.1, 1.2.7.2 | - | -
Ferredoxin:NADP+ oxidoreductase | NADP + H+ + Reducedferredoxin ⇌ NADPH + Oxidizedferredoxin | cytosol | 1.18.1.2 | - | -
Reduced ferredoxin:H+ oxidoreductase | 2 Oxidizedferredoxin + H2 → 2 H+ + 2 Reducedferredoxin | cytosol | 1.12.7.2 | - | -
Acetamide amidohydrolase | H2O + Acetamide → NH3 + Acetate | cytosol | 3.5.1.4 | - | -
ATP:D-fructose 6-phosphotransferase | ATP + D-Fructose → ADP + D-fructose-6-phosphate | cytosol | 2.7.1.1, 2.7.1.4 | - | -
Pyrophosphate:D-fructose-6-phosphate 1-phosphotransferase | PPi + D-fructose-6-phosphate → Phosphate + H+ + D-fructose-1,6-bisphosphate | cytosol | 2.7.1.90 | - | -
D-Glucose-6-phosphate ketol-isomerase | D-glucose-6-phosphate ⇌ D-fructose-6-phosphate | cytosol | 5.3.1.9 | - | -
D-Mannose-6-phosphate ketol-isomerase | D-mannose-6-phosphate ⇌ D-fructose-6-phosphate | cytosol | 5.3.1.8 | - | -
6-Phospho-beta-D-glucosyl-(1,4)-D-gluxose glucohydrolase | H2O + cellobiose 6-phoshate → D-Glucose + D-glucose-6-phosphate | cytosol | 3.2.1.86 | - | -
Amylomaltase (maltohexaose) | Maltose + Maltohexaose ⇌ D-Glucose + Maltoheptaose | cytosol | 2.4.1.25 | - | -
Glucokinase | ATP + D-Glucose → ADP + beta-D-Glucose 6-phosphate | cytosol | 2.7.1.2 | - | -
beta-glucosidase (methyl-alpha-D-glucoside) | H2O + alpha-Methyl-D-glucoside ⇌ D-Glucose + Methanol | cytosol | 3.2.1.21 | - | -
beta-glucosidase | H2O + beta-Methylglucoside ⇌ D-Glucose + Methanol | cytosol | 3.2.1.21 | - | -
Protein-L-glutamate-O4-methyl-ester acylhydrolase | H2O + Protein glutamate methyl ester ⇌ H+ + Methanol + Protein glutamate | cytosol | 3.1.1.61 | - | -
S-Adenosyl-L-methionine:protein-L-glutamate O-methyltransferase | S-Adenosyl-L-methionine + Protein glutamate → S-Adenosyl-homocysteine + Protein glutamate methyl ester | cytosol | 2.1.1.80 | - | -
Glycerophosphodiester glycerophosphohydrolase | H2O + Glycerophosphodiester → Alcohol + Glycerol-3-phosphate | cytosol | 3.1.4.46 | - | -
thiol-containing-reductant:hydroperoxide oxidoreductase | H2O + Alcohol + R-S-S-R → 2 RSH + ROOH | cytosol | 1.11.1.15 | - | -
thiol-containing-reductant:hydroperoxide oxidoreductase | 2 RSH + ROOH ⇌ H2O + ROH + R-S-S-R | cytosol | 1.11.1.15 | - | -
2-Methyl-3-oxopropanoate:NAD+ oxidoreductase (CoA-propanoylating) | NAD + CoA + 3-Oxo-2-methylpropanoate → NADH + CO2 + Propionyl-CoA | cytosol | 1.2.1.27 | - | -
Dethiobiotin:sulfur sulfurtransferase | 2 S + Dethiobiotin → BIOT + H2S | cytosol | 2.8.1.6 | - | -
Biotin:apo-[acetyl-CoA:carbondioxide ligase (ADP-forming)] ligase | ATP + H+ + BIOT + Apo-[acetyl-CoA carboxylase] → PPi + AMP + Holo-[acetyl-CoA carboxylase] | cytosol | 6.3.4.15 | - | -
protein N6-(octanoyl)lysine:sulfur sulfurtransferase | 2 S-Adenosyl-L-methionine + 2 H2S + Protein N6-(octanoyl)lysine → 2 L-Methionine + 2 5'-Deoxyadenosine + Protein N6-(lipoyl)lysine | cytosol | 2.8.1.8 | - | -
Formate acetyltransferase-glycine | S-Adenosyl-L-methionine + Dihydroflavodoxin + [Formate C-acetyltransferase]-glycine ⇌ L-Methionine + 5'-Deoxyadenosine + Flavodoxin semiquinone + [Formate C-acetyltransferase]-glycin-2-yl radical | cytosol | 1.97.1.4 | - | -
L-methionine:thioredoxin-disulfide S-oxidoreductase | H2O + L-Methionine + trdox ⇌ trdrd + L-Methionine (S)-S-oxide | cytosol | 1.8.4.11, 1.8.4.13 | - | -
cysteine synthase (Thiosulfate) | H2S2O3 + O-Acetyl-L-serine + trdrd → Acetate + Sulfite + L-Cysteine + trdox | cytosol | 4.2.99.8, 2.5.1.47, 2.5.1.49 | - | -
O-Succinyl-L-homoserine succinate-lyase (adding cysteine) | Succinate + Cystathionine ⇌ L-Cysteine + O-Succinyl-L-homoserine | cytosol | 2.5.1.48, 4.2.99.9 | - | -
peptide-L-methionine:thioredoxin-disulfide S-oxidoreductase | H2O + trdox + Peptide-L-methionine ⇌ trdrd + Peptide-L-methionine (S)-S-oxide | cytosol | 1.8.4.11 | - | -
2'-Deoxyribonucleoside diphosphate:oxidized-thioredoxin | trdrd + Ribonucleoside diphosphate → H2O + 2'-Deoxyribonucleoside diphosphate + trdox | cytosol | 1.17.4.1 | - | -
peptide-methionine:thioredoxin-disulfide S-oxidoreductase | H2O + trdox + Peptide-L-methionine ⇌ trdrd + Peptide-L-methionine (R)-S-oxide | cytosol | 1.8.4.12 | - | -
2'-Deoxyribonucleoside triphosphate:oxydized-thioredoxin | Ribonucleoside triphosphate + trdrd → H2O + 2'-Deoxyribonucleoside triphosphate + trdox | cytosol | 1.17.4.2 | - | -
acetyl-phosphate methylamine:thioredoxin disulfide | H2O + Methanamine + Acetylphosphate + trdox ⇌ Phosphate + 2 H+ + Sarcosine + trdrd | cytosol | 1.21.4.3 | - | -
acetyl-phosphate ammonia:thioredoxin disulfide | Phosphate + Glycine + 2 H+ + trdrd → H2O + NH3 + Acetylphosphate + trdox | cytosol | 1.21.4.2 | - | -
acetyl-phosphate trimethylamine:thioredoxin disulfide | Phosphate + 2 H+ + BET + trdrd → H2O + Acetylphosphate + (CH3)3N + trdox | cytosol | 1.21.4.4 | - | -
Aminotransferase | L-Methionine + 3MOP ⇌ L-Isoleucine + 4-methylthio 2-oxobutyrate | cytosol | - | - | -
sn-Glycero-3-phospho-1-inositol glycerophosphohydrolase | H2O + sn-glycero-3-Phospho-1-inositol → Glycerol-3-phosphate + L-Inositol | cytosol | 3.1.4.44, 3.1.4.46 | - | -
Phenol sulfate sulfohydrolase | H2O + Arylsulfate → Sulfate + H+ + Phenol | cytosol | 3.1.6.1 | - | -
S-(5-deoxy-D-ribos-5-yl)-L-homocysteine homocysteine-lyase | H2O + S-Ribosylhomocysteine → D-Ribose + Homocysteine | cytosol | 4.4.1.21 | - | -
N-D-ribosylpurine ribohydrolase | H2O + Nebularine ⇌ D-Ribose + Purine | cytosol | 3.2.2.1 | - | -
Purine nucleoside:orthophosphate ribosyltransferase | Phosphate + H+ + Nebularine ⇌ Purine + Ribose 1-phosphate | cytosol | 2.4.2.1 | - | -
citrate hydro-lyase | Citrate ⇌ Isocitrate | cytosol | 4.2.1.3 | - | -
Lactose 6-phosphate galactohydrolase | H2O + Lactose-6-phosphate → Phosphate + H+ + LACT | cytosol | 3.2.1.23 | - | -
Lactose galactohydrolase | H2O + LACT → D-Glucose + Galactose | cytosol | 3.2.1.108, 3.2.1.23 | - | -
aldose-1-epimerase | beta D-Galactose ⇌ Galactose | cytosol | 5.1.3.3 | - | -
Isomaltose 6-alpha-D-glucanohydrolase | H2O + Brachiose → 2 D-Glucose | cytosol | 3.2.1.10 | - | -
N-D-Ribosylpyrimidine ribohydrolase | H2O + N-D-Ribosylpyrimidine → H+ + D-Ribose + Pyrimidine | cytosol | 3.2.2.8 | - | -
D-O-Phosphoserine phosphohydrolase | H2O + D-O-Phosphoserine → Phosphate + H+ + D-Serine | cytosol | 3.1.3.3 | - | -
2-Propyn-1-al:NAD+ oxidoreductase | H2O + NAD + 2-Propyn-1-al → NADH + 2 H+ + Propynoate | cytosol | 1.2.1.3 | - | -
dTDPglucose 4-epimerase | dTDPglucose ⇌ dTDP-galactose | cytosol | 5.1.3.2 | - | -
2-Acetolactate methylmutase | 2-Oxo-3-hydroxyisovalerate → ALCTT | cytosol | 5.4.99.3, 1.1.1.86 | - | -
3'-Ribonucleotide phosphohydrolase | H2O + 3'-Ribonucleotide → Phosphate + H+ + Ribonucleoside | cytosol | 3.1.3.6 | - | -
(2R,3S)-2,3-dimethylmalate hydro-lyase (dimethylmaleate-forming) | (2R,3S)-2,3-Dimethylmalate ⇌ H2O + Dimethylmaleic acid | cytosol | 4.2.1.85 | - | -
N,N-dimethylaniline,NADPH:oxygen oxidoreductase(N-oxide-forming) | NADPH + O2 + H+ + N,N-Dimethylaniline → H2O + NADP + N,N-Dimethylaniline N-oxide | cytosol | 1.14.13.8 | - | -
Nucleoside-2',3'-cyclic-phosphate 3'-nucleotidohydrolase | H2O + 2',3'-Cyclic nucleotide → Nucleoside 3'-phosphate | cytosol | 3.1.4.16 | - | -
Galactosylglycerol galactohydrolase | H2O + Galactosylglycerol → Glycerol + Galactose | cytosol | 3.2.1.23 | - | -
Digalactosylceramide galactohydrolase | H2O + Digalactosylceramide → Galactose + Cerebroside | cytosol | 3.2.1.22 | - | -
N-Acetylmuramoyl-Ala amidohydrolase | H2O + N-Acetylmuramoyl-Ala ⇌ L-Alanine + N-Acetyl-D-muramoate | cytosol | 3.5.1.28 | - | -
N-Acetylmuramoyl-Ala amidohydrolase | H2O + N-Acetylmuramoyl-Ala ⇌ L-Alanine + N-Acetylmuramate | cytosol | 3.5.1.28 | - | -
Trihexosylceramide N-acetylhexosaminohydrolase | H2O + Globoside → N-Acetyl-D-chondrosamine + Trihexosylceramide | cytosol | 3.2.1.52 | - | -
3-Phospho-D-erythronate hydro-lyase | 3-Phospho-D-erythronate ⇌ H2O + Phosphoenol-4-deoxy-3-tetrulosonate | cytosol | 4.2.1.11 | - | -